EMBL GEMs Actinomyces neuii subsp neuii DSM 8576: Inorganic Ion Transport and Metabolism
Organism: Actinomyces neuii subsp neuii DSM 8576
21 reactions and 11 genes.
The model file names no subsystems; reactions are grouped by the subsystem or pathway that their identifiers have in BiGG, VMH, KEGG or MetaCyc, so a group may be only a fragment of its pathway.

1. Chloride transport out via proton antiport (2:1) (periplasm)
   H+ [cytosol] + 2 Chloride [periplasm] -> 2 Chloride [cytosol] + H+ [periplasm]
   Genes: WP_029769368.1

2. Hydrogen sulfide oxidation
   Hydrogen sulfide + 2 O2 -> 2 H+ + Sulfate  (cytosol)

3. Potassium transport in via proton symport (periplasm)
   H+ [periplasm] + Potassium [periplasm] -> H+ [cytosol] + Potassium [cytosol]
   Genes: WP_024331652.1

4. Magnesium (Mg+2) transport in/out via proton antiport (periplasm)
   2 H+ [cytosol] + Magnesium [periplasm] <-> Magnesium [cytosol] + 2 H+ [periplasm]

5. Magnesium (Mg+2) ABC transporter (ubtake, periplasm), EC 3.6.3.2
   ATP [cytosol] + H2O [cytosol] + Magnesium [periplasm] -> ADP [cytosol] + H+ [cytosol] + Magnesium [cytosol] + Phosphate [cytosol]
   Genes: WP_024331263.1 or WP_024331452.1

6. Manganese (Mn+2) transport out via proton antiport (periplasm)
   Mn2+ [cytosol] + H+ [periplasm] -> H+ [cytosol] + Mn2+ [periplasm]
   Genes: WP_024332394.1 or WP_029769171.1

7. Sodium proton antiporter (H:NA is 2) (periplasm)
   Sodium [cytosol] + 2 H+ [periplasm] -> 2 H+ [cytosol] + Sodium [periplasm]
   Genes: WP_024331293.1

8. Ammonia reversible transport (periplasm)
   Ammonium [periplasm] <-> Ammonium [cytosol]
   Genes: none (spontaneous)

9. O2 transport via diffusion (periplasm)
   O2 [periplasm] <-> O2 [cytosol]
   Genes: none (spontaneous)

10. Phosphate reversible transport via symport (periplasm)
   H+ [periplasm] + Phosphate [periplasm] <-> H+ [cytosol] + Phosphate [cytosol]
   Genes: WP_024332337.1

11. Zinc (Zn+2) transport out via proton antiport (periplasm)
   Zinc [cytosol] + H+ [periplasm] -> H+ [cytosol] + Zinc [periplasm]
   Genes: WP_024332394.1 or WP_029769171.1

12. Cobalt (Co+2) transport out via proton antiport (periplasm)
   Co2+ [cytosol] + H+ [periplasm] -> H+ [cytosol] + Co2+ [periplasm]
   Genes: WP_024332394.1 or WP_029769171.1

13. Cobalt transport in via permease (no H+)
   Co2+ [periplasm] -> Co2+ [cytosol]

14. Iron (II) transport via ABC system (periplasm)
   ATP [cytosol] + H2O [cytosol] + Fe2+ [periplasm] -> ADP [cytosol] + Fe2+ [cytosol] + H+ [cytosol] + Phosphate [cytosol]
   Genes: WP_024331306.1

15. Iron (Fe+2) transport out via proton antiport (periplasm)
   Fe2+ [cytosol] + H+ [periplasm] -> H+ [cytosol] + Fe2+ [periplasm]

16. Iron (II) transport in via proton symport (periplasm)
   Fe2+ [periplasm] + H+ [periplasm] -> Fe2+ [cytosol] + H+ [cytosol]
   Genes: WP_024332263.1

17. Ferroxidase, EC 1.16.3.1
   4 Fe2+ + 4 H+ + O2 -> 4 Fe3+ + 2 H2O  (periplasm)

18. Nickle (Ni+2) transport out via proton antiport (periplasm)
   Nickel [cytosol] + H+ [periplasm] -> H+ [cytosol] + Nickel [periplasm]
   Genes: WP_024332394.1 or WP_029769171.1

19. Nickel (+2) transport in via permease (no H+)
   Nickel [periplasm] -> Nickel [cytosol]

20. Nitrite transport in via proton symport, reversible (periplasm)
   H+ [periplasm] + Nitrite [periplasm] <-> H+ [cytosol] + Nitrite [cytosol]
   Genes: WP_024331917.1

21. Nitrate transport in via nitrite antiport (periplasm)
   Nitrite [cytosol] + Nitrate [periplasm] -> Nitrate [cytosol] + Nitrite [periplasm]
   Genes: WP_024331917.1

Genes: WP_029769368.1, WP_024332394.1, WP_029769171.1, WP_024331306.1, WP_024332263.1, WP_024331652.1, WP_024331263.1, WP_024331452.1, WP_024331293.1, WP_024331917.1, WP_024332337.1